Fatty Acid Degradation in an organism or community that the file does not name
Subsystem of C3M10 (sirno/niche_expansion_data), a genome-scale metabolic model of an organism or community that the file does not name. It holds 3 reactions and 4 genes.
The model file names no subsystems; reactions are grouped by the subsystem or pathway that their identifiers have in BiGG, VMH, KEGG or MetaCyc, so a group may be only a fragment of its pathway.

reaction | equation | compartment | EC | gene rule | PMID
ACOAD1: Acyl-CoA dehydrogenase (butanoyl-CoA) | Crotonoyl-CoA + H+ + NADH -> Butanoyl-CoA + NAD+ | cytosol | 1.3.99.2 | SEED_fig_6666666_304727_peg_3998 | -
ACOAD2: Acyl-CoA dehydrogenase (hexanoyl-CoA) | H+ + Trans-Hex-2-enoyl-CoA + NADH -> Hexanoyl-CoA (n-C6:0CoA) + NAD+ | cytosol | 1.3.1.44 | SEED_fig_6666666_304727_peg_3998 | -
FACOAL140: Fatty acid  CoA ligase  tetradecanoate | ATP + CoA + Tetradecanoate (n-C14:0) -> AMP + Diphosphate + Tetradecanoyl-CoA (n-C14:0CoA) | cytosol | - | SEED_fig_6666666_304727_peg_1408 or SEED_fig_6666666_304727_peg_145 or SEED_fig_6666666_304727_peg_1690 | -